Path2Models BMID000000142022: Steroid biosynthesis
Organism: Methylacidiphilum infernorum (isolate V4)
2 reactions and 1 gene.
The model assigns no subsystems; reactions are grouped by the KEGG pathway of their KEGG reaction, so a group may be only a fragment of its pathway. Arrows are two-way because the pipeline did not curate directions.

1. farnesyl-diphosphate:farnesyl-diphosphate farnesyltransferase (MNXR59177_i), EC 2.5.1.-, 2.5.1.103, 2.5.1.21, 2.5.1.96
   2 Farnesyl diphosphate <-> diphosphate(3-) + presqualene diphosphate  (intracellular)
   Genes: MetaCyc_GJEI_452_MONOMER
   KEGG R00702

2. presqualene-diphosphate diphosphate-lyase (reducing, squalene-forming) (MNXR8602_i), EC 1.3.1.-, 1.3.1.96, 2.5.1.21
   H(+) + presqualene diphosphate + NADPH <-> diphosphate(3-) + squalene + NADP(+)  (intracellular)
   Genes: MetaCyc_GJEI_452_MONOMER
   KEGG R02872